One subsystem of TBhypometabat3180Balanced (celawson87/reverseEcology), a genome-scale metabolic model of an organism or community that the file does not name: 7 reactions and 1 gene.

- H+ + Phosphate + Deoxyguanosine <-> Guanine + deoxyribose-1-phosphate in the cytoplasm. Deoxyguanosine:orthophosphate ribosyltransferase (EC 2.4.2.1, 2.4.2.4), encoded by kb|g.234898.CDS.764.
- H+ + Phosphate + Guanosine <-> Guanine + Ribose 1-phosphate in the cytoplasm. guanosine:orthophosphate ribosyltransferase (EC 2.4.2.1, 2.4.2.15), encoded by kb|g.234898.CDS.764.
- H+ + Phosphate + Xanthosine <-> Ribose 1-phosphate + XAN in the cytoplasm. Xanthosine:orthophosphate ribosyltransferase (EC 2.4.2.1), encoded by kb|g.234898.CDS.764.
- H+ + Phosphate + Adenosine <-> Ribose 1-phosphate + Adenine in the cytoplasm. Adenosine:orthophosphate ribosyltransferase (EC 2.4.2.1), encoded by kb|g.234898.CDS.764.
- H+ + Phosphate + Deoxyadenosine <-> deoxyribose-1-phosphate + Adenine in the cytoplasm. Deoxyadenosine:orthophosphate ribosyltransferase (EC 2.4.2.1, 2.4.2.4), encoded by kb|g.234898.CDS.764.
- H+ + Phosphate + Deoxyinosine <-> deoxyribose-1-phosphate + HYXN in the cytoplasm. Deoxyinosine:orthophosphate ribosyltransferase (EC 2.4.2.1, 2.4.2.4), encoded by kb|g.234898.CDS.764.
- H+ + Phosphate + Inosine <-> Ribose 1-phosphate + HYXN in the cytoplasm. inosine:orthophosphate ribosyltransferase (EC 2.4.2.1, 2.4.2.15), encoded by kb|g.234898.CDS.764.

Subsystem: Xanthosine utilization (xap region)